Lactobacillus plantarum strain RI-147 (Tjmoutinho/Lactobacillus): Sphingolipid metabolism
Organism: Lactiplantibacillus plantarum
4 reactions and 3 genes.
The model file names no subsystems; reactions are grouped by the subsystem or pathway that their identifiers have in BiGG, VMH, KEGG or MetaCyc, so a group may be only a fragment of its pathway.

1. beta-D-Galactosyl-1,4-beta-D-glucosylceramide galactohydrolase, EC 3.2.1.23
   H2O + LacCer <-> Galactose + Glucocerebroside  (cytosol)
   Genes: 1590_._379_._peg_._10

2. beta-D-Galactosyl-1,4-beta-D-glucosylceramide galactohydrolase, EC 3.2.1.23
   H2O + LacCer <-> beta D-Galactose + Glucocerebroside  (cytosol)
   Genes: 1590_._379_._peg_._10

3. Sphingomyelin cholinephosphohydrolase, EC 3.1.4.12
   H2O + Sphingomyelin <-> H+ + Ceramide + Phosphocholine  (cytosol)
   Genes: 1590_._379_._peg_._526

4. CDPcholine:sphingosine cholinephosphotransferase, EC 2.7.8.10
   CDPcholine + Sphingoid <-> CMP + H+ + Sphingosyl-phosphocholine  (cytosol)
   Genes: 1590_._379_._peg_._2186

Genes: 1590_._379_._peg_._10, 1590_._379_._peg_._526, 1590_._379_._peg_._2186